Mismatch repair - Clostridium sp. LQ25
KEGG pathway clol03430
Organism: Clostridium sp. LQ25 (Prokaryotes > Bacteria > Clostridia > Clostridium)
The steps and any description are KEGG's general ones. This genome's genes are matched to them by orthology.
Only part of this genome's gene assignments is listed here.
Class: Genetic Information Processing > Replication and repair

DNA mismatch repair (MMR) is a highly conserved biological pathway that plays a key role in maintaining genomic stability. MMR corrects DNA mismatches generated during DNA replication, thereby preventing mutations from becoming permanent in dividing cells. MMR also suppresses homologous recombination and was recently shown to play a role in DNA damage signaling. Defects in MMR are associated with genome-wide instability, predisposition to certain types of cancer including HNPCC, resistance to certain chemotherapeutic agents, and abnormalities in meiosis and sterility in mammalian systems. The Escherichia coli MMR pathway has been extensively studied and is well characterized. In E. coli, the mismatch-activated MutS-MutL-ATP complex licenses MutH to incise the nearest unmethylated GATC sequence. UvrD and an exonuclease generate a gap. This gap is filled by pol III and DNA ligase. The GATC sites are then methylated by Dam. Several human MMR proteins have been identified based on their homology to E. coli MMR proteins. These include human homologs of MutS and MutL. Although E. coli MutS and MutL proteins are homodimers, human MutS and MutL homologs are heterodimers. The role of hemimethylated dGATC sites as a signal for strand discrimination is not conserved from E. coli to human. Human MMR is presumed to be nick-directed in vivo, and is thought to discriminate daughter and template strands using a strand-specific nick.

Genes:
ligA (ONV75_01935): DNA ligase (NAD+) [K01972; EC 6.5.1.2]
dnaN (ONV75_00010): DNA polymerase III subunit beta [K02338; EC 2.7.7.7]
holA (ONV75_03865): DNA polymerase III subunit delta [K02340; EC 2.7.7.7]
ONV75_05490: 3'-5' exonuclease [K02342; EC 2.7.7.7]
mutS (ONV75_09205): DNA mismatch repair protein MutS [K03555]
mutL (ONV75_09160): DNA mismatch repair protein MutL [K03572]
xseA (ONV75_11605): exodeoxyribonuclease VII large subunit [K03601; EC 3.1.11.6]
ONV75_11600: exodeoxyribonuclease VII small subunit [K03602; EC 3.1.11.6]
ONV75_01930: UvrD-helicase domain-containing protein [K03657; EC 5.6.2.4]
ONV75_15935: AAA family ATPase [K03657; EC 5.6.2.4]
recJ (ONV75_03450): single-stranded-DNA-specific exonuclease [K07462; EC 3.1.-.-]
